# Cardiolipin Biosynthesis CL(22:5(4Z,7Z,10Z,13Z,16Z)/22:5(7Z,10Z,13Z,16Z,19Z)/22:6(4Z,7Z,10Z,13Z,16Z,19Z)/18:1(11Z)) (SMP0030012, PW030890)

Organism: Homo sapiens
Category: Metabolic

## Steps
1. NADH + Dihydroxyacetone phosphate + Hydrogen Ion => NAD + Glycerol 3-phosphate; catalysed by Glycerol-3-phosphate dehydrogenase [NAD(+)], cytoplasmic (GPD1)
2. Osbondoyl-CoA + Glycerol 3-phosphate => Coenzyme A + LPA(22:5(4Z,7Z,10Z,13Z,16Z)/0:0); catalysed by Glycerol-3-phosphate acyltransferase 1, mitochondrial (GPAM)
3. Clupanodonoyl-CoA + LPA(22:5(4Z,7Z,10Z,13Z,16Z)/0:0) => Coenzyme A + PA(22:5(4Z,7Z,10Z,13Z,16Z)/22:5(7Z,10Z,13Z,16Z,19Z)); catalysed by 1-acyl-sn-glycerol-3-phosphate acyltransferase epsilon (AGPAT5)
4. Cytidine triphosphate + PA(22:5(4Z,7Z,10Z,13Z,16Z)/22:5(7Z,10Z,13Z,16Z,19Z)) => Pyrophosphate + CDP-DG(22:5(4Z,7Z,10Z,13Z,16Z)/22:5(7Z,10Z,13Z,16Z,19Z)); catalysed by Phosphatidate cytidylyltransferase 2 (CDS2); EC 2.7.7.41
5. CDP-DG(22:5(4Z,7Z,10Z,13Z,16Z)/22:5(7Z,10Z,13Z,16Z,19Z)) + Glycerol 3-phosphate => Cytidine monophosphate + PGP(22:5(4Z,7Z,10Z,13Z,16Z)/22:5(7Z,10Z,13Z,16Z,19Z)); catalysed by CDP-diacylglycerol--glycerol-3-phosphate 3-phosphatidyltransferase, mitochondrial (PGS1); EC 2.7.8.5
6. Water + PGP(22:5(4Z,7Z,10Z,13Z,16Z)/22:5(7Z,10Z,13Z,16Z,19Z)) => Phosphate + PG(22:5(4Z,7Z,10Z,13Z,16Z)/22:5(7Z,10Z,13Z,16Z,19Z)); catalysed by Phosphatidylglycerophosphatase and protein-tyrosine phosphatase 1 (PTPMT1)
7. CDP-DG(22:6(4Z,7Z,10Z,13Z,16Z,19Z)/18:1(11Z)) + PG(22:5(4Z,7Z,10Z,13Z,16Z)/22:5(7Z,10Z,13Z,16Z,19Z)) => Cytidine monophosphate + CL(22:5(4Z,7Z,10Z,13Z,16Z)/22:5(7Z,10Z,13Z,16Z,19Z)/22:6(4Z,7Z,10Z,13Z,16Z,19Z)/18:1(11Z)); catalysed by Cardiolipin synthase (CRLS1)

## Linked pathways
Glycolysis via Dihydroxyacetone phosphate

## Proteins
Phosphatidate cytidylyltransferase 2 (CDS2, O95674); Cardiolipin synthase (CRLS1, Q9UJA2); CDP-diacylglycerol--glycerol-3-phosphate 3-phosphatidyltransferase, mitochondrial (PGS1, Q32NB8); Glycerol-3-phosphate acyltransferase 1, mitochondrial (GPAM, Q9HCL2); Glycerol-3-phosphate dehydrogenase [NAD(+)], cytoplasmic (GPD1, P21695); Phosphatidylglycerophosphatase and protein-tyrosine phosphatase 1 (PTPMT1, Q8WUK0); 1-acyl-sn-glycerol-3-phosphate acyltransferase epsilon (AGPAT5, Q9NUQ2)

## Metabolites
CDP-DG(22:5(4Z,7Z,10Z,13Z,16Z)/22:5(7Z,10Z,13Z,16Z,19Z)); CDP-DG(22:6(4Z,7Z,10Z,13Z,16Z,19Z)/18:1(11Z)); CL(22:5(4Z,7Z,10Z,13Z,16Z)/22:5(7Z,10Z,13Z,16Z,19Z)/22:6(4Z,7Z,10Z,13Z,16Z,19Z)/18:1(11Z)); Clupanodonoyl-CoA; Coenzyme A; Cytidine monophosphate; Cytidine triphosphate; Dihydroxyacetone phosphate; Glycerol 3-phosphate; Hydrogen Ion; LPA(22:5(4Z,7Z,10Z,13Z,16Z)/0:0); NAD; NADH; Osbondoyl-CoA; PA(22:5(4Z,7Z,10Z,13Z,16Z)/22:5(7Z,10Z,13Z,16Z,19Z)); PG(22:5(4Z,7Z,10Z,13Z,16Z)/22:5(7Z,10Z,13Z,16Z,19Z)); PGP(22:5(4Z,7Z,10Z,13Z,16Z)/22:5(7Z,10Z,13Z,16Z,19Z)); Phosphate; Pyrophosphate; Water

## Summary
Cardiolipin (CL) is an important component of the inner mitochondrial membrane where it constitutes about 20% of the total lipid composition. It is essential for the optimal function of numerous enzymes that are involved in mitochondrial energy metabolism. (Wikipedia) Cardiolipin biosynthesis occurs mainly in the mitochondria, but there also exists an alternative synthesis route for CDP-diacylglycerol that takes place in the endoplasmic reticulum. This second route may supplement this pathway. All membrane-localized enzymes are coloured dark green in the image. First, dihydroxyacetone phosphate (or glycerone phosphate) from glycolysis is used by the cytosolic enzyme glycerol-3-phosphate dehydrogenase [NAD(+)] to synthesize sn-glycerol 3-phosphate. Second, the mitochondrial outer membrane enzyme glycerol-3-phosphate acyltransferase esterifies an acyl-group to the sn-1 position of sn-glycerol 3-phosphate to form 1-acyl-sn-glycerol 3-phosphate (lysophosphatidic acid or LPA). Third, the enzyme 1-acyl-sn-glycerol-3-phosphate acyltransferase converts LPA into phosphatidic acid (PA or 1,2-diacyl-sn-glycerol 3-phosphate) by esterifying an acyl-group to the sn-2 position of the glycerol backbone. PA is then transferred to the inner mitochondrial membrane to continue cardiolipin synthesis. Fourth, magnesium-dependent phosphatidate cytidylyltransferase catalyzes the conversion of PA into CDP-diacylglycerol. Fifth, CDP-diacylglycerol--glycerol-3-phosphate 3-phosphatidyltransferase synthesizes phosphatidylglycerophosphate (PGP). Sixth, phosphatidylglycerophosphatase and protein-tyrosine phosphatase dephosphorylates PGP to form phosphatidylglycerol (PG). Last, cardiolipin synthase catalyzes the synthesis of cardiolipin by transferring a phosphatidyl group from a second CDP-diacylglycerol to PG. It requires a divalent metal cation cofactor.

## References
PMID 16678169, PMID 21173190, PMID 22409430, PMID 18238778, PMID 16460752, PMID 24549054, PMID 7772607, PMID 14702039, PMID 17974005